One subsystem of 272634.6 (emmamglass/PATHGENN), a genome-scale metabolic model of Mycoplasmoides pneumoniae M129: 3 reactions and 3 genes.
The model file names no subsystems; reactions are grouped by the subsystem or pathway that their identifiers have in BiGG, VMH, KEGG or MetaCyc, so a group may be only a fragment of its pathway.
The model names genes by KEGG entries, such as psuu:Psuf_007680. These are probably homologs, not this organism's own genes.

- H2O + TPP ⇌ Phosphate + H+ + Thiamine phosphate in the cytosol. Thiamin Diphosphate Phosphohydrolase (EC 3.6.1.15), encoded by psuu:Psuf_007680 or mpn:MPN249.
- Thiamine phosphate + H2O → Thiamin + Phosphate + H+ in the cytosol. Rxnqt-4191.D (EC 3.1.3.-, 3.1.3.100, 3.1.3.2), encoded by psuu:Psuf_007680 or mpn:MPN249.
- ADP + Thiamine phosphate → ATP + Thiamin in the cytosol. ATP:thiamine phosphotransferase (EC 2.7.1.89), encoded by mict:FIU95_11690.

Subsystem: Thiamine metabolism